One subsystem of batch_ecHMR2 (SysBioChalmers/EnzymeConstrained_humanModels), a genome-scale metabolic model of Homo sapiens: 19 reactions and 32 genes.

- CO2 + H2O => H+ + HCO3- in the cytosol. HMR_3955, encoded by CA12 or CA2 or CA9 or CA14 or CA6 or CA1 or NAE1 or CA3 or CA4 or CA7 or CA5B or CA5A or CA8 or CA13.
- H+ + HCO3- => carbonate in the cytosol. HMR_8749, no gene assigned.
- carbonate => CO2 + H2O in the cytosol. (reversible), encoded by CA12 or CA2 or CA9 or CA14 or CA6 or CA1 or NAE1 or CA3 or CA4 or CA7 or CA5B or CA5A or CA8 or CA13.
- carbonate => H+ + HCO3- in the cytosol. (reversible), no gene assigned.
- 2 H2O2 => 2 H2O + O2 in the peroxisome. HMR_3984, encoded by CAT or ABTB2.
- H2O2 + methanol => formaldehyde + 2 H2O in the cytosol. HMR_4201, encoded by PRDX6 or EPX or CAT or PXDN or PXDNL or LPO.
- methanol + NAD+ => formaldehyde + H+ + NADH in the cytosol. HMR_4202, encoded by ADHFE1 or ADH6 or PTGR3 or ADH1A or ADH7 or ADH1B or ADH5 or ADH4 or ADH1C.
- NH4+ => H+ + NH3 in the cytosol. HMR_5127, no gene assigned.
- NH4+ => H+ + NH3 in the extracellular. HMR_5128, no gene assigned.
- H2O + triphosphate => Pi + PPi in the cytosol. HMR_5363, no gene assigned.
- CO2 + H2O => carbonate in the cytosol. HMR_5406, encoded by CA12 or CA2 or CA9 or CA14 or CA6 or CA1 or NAE1 or CA3 or CA4 or CA7 or CA5B or CA5A or CA8 or CA13.
- carbonate => H+ + HCO3- in the extracellular. HMR 5409, no gene assigned.
- H2O + PPi => 2 Pi in the nucleus. HMR_7794, no gene assigned.
- H2O + triphosphate => Pi + PPi in the mitochondria. HMR_8617, no gene assigned.
- CO2 + H2O => carbonate in the mitochondria. HMR_8751, encoded by CA5B or CA5A.
- carbonate => H+ + HCO3- in the mitochondria. (reversible), no gene assigned.
- H+ + HCO3- => carbonate in the mitochondria. HMR_8750, no gene assigned.
- carbonate => CO2 + H2O in the mitochondria. (reversible), encoded by CA5B or CA5A.
- H2O2 + methanol => formaldehyde + 2 H2O in the lysosome. HMR_8752, encoded by MPO or TPO or PRDX6 or LPO or EPX.

Genes: CA12, CA2, CA9, CA14, CA6, CA1, NAE1, CA3, CA4, CA7, CA5B, CA5A, CA8, CA13, CAT, ABTB2, PRDX6, EPX, PXDN, PXDNL, LPO, ADHFE1, ADH6, PTGR3, ADH1A, ADH7, ADH1B, ADH5, ADH4, ADH1C, MPO, TPO

Subsystem: Miscellaneous